Streptomycin biosynthesis in Prevotella melaninogenica (metagenomic species pangenome msp_1782)
Subsystem of Gut microbiome atlas model msp_1782, a genome-scale metabolic model of Prevotella melaninogenica (metagenomic species pangenome msp_1782). It holds 6 reactions.
The model file names no subsystems; reactions are grouped by the subsystem or pathway that their identifiers have in BiGG, VMH, KEGG or MetaCyc, so a group may be only a fragment of its pathway.

- NADH + H+ + 2-Inosose -> NAD + L-Inositol in the cytosol. myo-Inositol:NAD+ 2-oxidoreductase (EC 1.1.1.18), no gene assigned.
- Glucose-1-phosphate + TTP <-> PPi + dTDPglucose in the cytosol. dTTP:alpha-D-glucose-1-phosphate thymidylyltransferase (EC 2.7.7.24, 2.7.7.33), no gene assigned.
- dTDP-4-oxo-6-deoxy-D-glucose <-> dTDP-4-oxo-L-rhamnose in the cytosol. dTDP-4-dehydro-6-deoxy-D-glucose 3,5-epimerase (EC 5.1.3.13), no gene assigned.
- NADPH + H+ + dTDP-4-oxo-L-rhamnose -> NADP + dTDP-rhamnose in the cytosol. dTDP-6-deoxy-L-mannose:NADP+ 4-oxidoreductase (EC 1.1.1.133), no gene assigned.
- D-glucose-6-phosphate <-> Inositol 3-phosphate in the cytosol. 1D-myo-inositol-3-phosphate lyase (isomerizing) (EC 5.5.1.4), no gene assigned.
- H2O + Inositol 3-phosphate -> Phosphate + H+ + L-Inositol in the cytosol. 1D-myo-Inositol 3-phosphate phosphahydrolase (EC 3.1.3.25), no gene assigned.